KBase model GCF_001499615.1: Taurine and hypotaurine metabolism
Organism: Acetobacter senegalensis
3 reactions and 3 genes.
The model file names no subsystems; reactions are grouped by the subsystem or pathway that their identifiers have in BiGG, VMH, KEGG or MetaCyc, so a group may be only a fragment of its pathway.

- ATP + Acetate ⇌ ADP + Acetylphosphate in the cytosol. ATP:acetate phosphotransferase (EC 2.7.2.1, 2.7.2.15), encoded by ASN_RS09985. KEGG R00315.
- Phosphate + Acetyl-CoA ⇌ CoA + Acetylphosphate in the cytosol. acetyl-CoA:phosphate acetyltransferase (EC 2.3.1.8), encoded by ASN_RS11535. KEGG R00230.
- O2 + 2-Oxoglutarate + Taurine → CO2 + Succinate + Sulfite + Aminoacetaldehyde in the cytosol. Taurine, 2-oxoglutarate:O2 oxidoreductase (sulfite-forming) (EC 1.14.11.17), encoded by ASN_RS05585. KEGG R05320.

Genes: ASN_RS09985, ASN_RS11535, ASN_RS05585